EMBL GEMs Leptotrichia wadei DSM 19758: Energy Metabolism
Organism: Leptotrichia wadei DSM 19758
3 reactions and 1 gene.
The model file names no subsystems; reactions are grouped by the subsystem or pathway that their identifiers have in BiGG, VMH, KEGG or MetaCyc, so a group may be only a fragment of its pathway.

1. Quinon:iron(III) oxidoreductase (FERIRDe)
   2 Fe3+ [extracellular space] + Ubiquinol [cytosol] → 2 Fe2+ [extracellular space] + 2 H+ [extracellular space] + Ubiquinone [cytosol]

2. Flavodoxin : nadp reductase (FLNDPR2r)
   2 Flavodoxin reduced + H+ + NADH + 2 NADP+ ⇌ 2 Flavodoxin semi oxidized + NAD+ + 2 NADPH  (cytosol)

3. NADH dehydrogenase (NADHDH)
   3 H+ [cytosol] + NADH [cytosol] + Ubiquinone [cytosol] → NAD+ [cytosol] + 2 H+ [extracellular space] + Ubiquinol [cytosol]
   Genes: FVE73_RS08555 [WP_006805883_1]